EMBL GEMs Sutterella wadsworthensis HGA0223: Oxidative Phosphorylation
Organism: Sutterella wadsworthensis HGA0223
16 reactions and 13 genes.
The model file names no subsystems; reactions are grouped by the subsystem or pathway that their identifiers have in BiGG, VMH, KEGG or MetaCyc, so a group may be only a fragment of its pathway.

1. ATP synthase (four protons for one ATP) (periplasm) (ATPS4rpp), EC 3.6.3.14
   ADP [cytosol] + Phosphate [cytosol] + 4 H+ [periplasm] -> ATP [cytosol] + 3 H+ [cytosol] + H2O [cytosol]

2. Cytochrome oxidase bd (ubiquinol-8: 2 protons) (CYTBD)
   2 H+ [cytosol] + 0.5 O2 [cytosol] + Ubiquinol-8 [cytosol] -> H2O [cytosol] + Ubiquinone-8 [cytosol] + 2 H+ [extracellular space]
   Genes: I6J16_RS10270 and cydB

3. Cytochrome oxidase bd (ubiquinol-8: 2 protons) (periplasm) (CYTBDpp)
   2 H+ [cytosol] + 0.5 O2 [cytosol] + Ubiquinol-8 [cytosol] -> H2O [cytosol] + Ubiquinone-8 [cytosol] + 2 H+ [periplasm]
   Genes: I6J16_RS10270 and cydB

4. Hydrogenase (ubiquinone-8: 2 protons) (HYD1)
   2 H+ [cytosol] + H2 [cytosol] + Ubiquinone-8 [cytosol] -> Ubiquinol-8 [cytosol] + 2 H+ [extracellular space]
   Genes: I6J16_RS03450 and cybH and I6J16_RS03455

5. Hydrogenase (ubiquinone-8: 2 protons) (periplasm) (HYD1pp)
   2 H+ [cytosol] + H2 [cytosol] + Ubiquinone-8 [cytosol] -> Ubiquinol-8 [cytosol] + 2 H+ [periplasm]
   Genes: I6J16_RS03450 and cybH and I6J16_RS03455

6. D-lactate dehydrogenase (LDH_D2)
   D-Lactate + Ubiquinone-8 -> Pyruvate + Ubiquinol-8  (cytosol)

7. NADPH Quinone Reductase (Ubiquinone-8) (NADPHQR2)
   H+ + NADPH + Ubiquinone-8 -> NADP+ + Ubiquinol-8  (cytosol)
   Genes: WP_016474135.1

8. Thioredoxin reductase (NADPH) (TRDR), EC 1.8.1.9
   H+ + NADPH + Oxidized thioredoxin -> NADP+ + Reduced thioredoxin  (cytosol)
   Genes: WP_005429369.1 or I6J16_RS02760 or trxB or I6J16_RS11550 or (trxA and trxB)

9. Cytochrome oxidase bd (menaquinol-8: 2 protons) (periplasm) (CYTBD2pp)
   2 H+ [cytosol] + Menaquinol 8 [cytosol] + 0.5 O2 [cytosol] -> H2O [cytosol] + Menaquinone 8 [cytosol] + 2 H+ [periplasm]
   Genes: I6J16_RS10270 and cydB

10. Hydrogenase (menaquinone8: 2 protons) (periplasm) (HYD2pp)
   2 H+ [cytosol] + H2 [cytosol] + Menaquinone 8 [cytosol] -> Menaquinol 8 [cytosol] + 2 H+ [periplasm]
   Genes: I6J16_RS03450 and cybH and I6J16_RS03455

11. Trimethylamine N-oxide reductase (menaquinol 8) (TMAOR1e)
   Menaquinol 8 [cytosol] + H+ [extracellular space] + Trimethylamine N-oxide [extracellular space] -> Menaquinone 8 [cytosol] + H2O [extracellular space] + Trimethylamine [extracellular space]
   Genes: WP_016473763.1 and I6J16_RS11880

12. NADPH Quinone Reductase (Menaquinone-8) (NADPHQR3)
   H+ + Menaquinone 8 + NADPH -> Menaquinol 8 + NADP+  (cytosol)
   Genes: WP_016474135.1

13. Hydrogenase (Demethylmenaquinone-8: 2 protons) (HYD3), EC 1.18.99.1
   2-Demethylmenaquinone 8 [cytosol] + 2 H+ [cytosol] + H2 [cytosol] -> 2-Demethylmenaquinol 8 [cytosol] + 2 H+ [extracellular space]
   Genes: I6J16_RS03450 and cybH and I6J16_RS03455

14. Trimethylamine N-oxide reductase (demethylmenaquinol 8) (TMAOR2e)
   2-Demethylmenaquinol 8 [cytosol] + H+ [extracellular space] + Trimethylamine N-oxide [extracellular space] -> 2-Demethylmenaquinone 8 [cytosol] + H2O [extracellular space] + Trimethylamine [extracellular space]
   Genes: WP_016473763.1 and I6J16_RS11880

15. Hydrogenase (Demethylmenaquinone-8: 2 protons) (periplasm) (HYD3pp), EC 1.18.99.1
   2-Demethylmenaquinone 8 [cytosol] + 2 H+ [cytosol] + H2 [cytosol] -> 2-Demethylmenaquinol 8 [cytosol] + 2 H+ [periplasm]
   Genes: I6J16_RS03450 and cybH and I6J16_RS03455

16. NADPH Quinone Reductase (2-Demethylmenaquinone-8) (NADPHQR4)
   2-Demethylmenaquinone 8 + H+ + NADPH -> 2-Demethylmenaquinol 8 + NADP+  (cytosol)
   Genes: WP_016474135.1